AGORA2 Streptococcus intermedius F0395: Aminosugar metabolism
Organism: Streptococcus intermedius F0395
18 reactions and 22 genes.

reaction | equation | compartment | EC | gene rule | PMID
ACGAMK: N-Acetylglucosamine Kinase | N-acetyl-D-glucosamine + ATP → N-acetyl-D-glucosamine 6-phosphate(2-) + ADP + proton | cytosol | 2.7.1.59 | - | -
AGDC: N-Acetylglucosamine-6-Phosphate Deacetylase | N-acetyl-D-glucosamine 6-phosphate(2-) + Water → Acetate + D-Glucosamine 6-phosphate | cytosol | 3.5.1.25 | HMPREF9682_RS05670 or WP_003070344.1 | -
G6PDA: Glucosamine-6-Phosphate Deaminase | D-Glucosamine 6-phosphate + Water → D-Fructose 6-phosphate + Ammonium | cytosol | 3.5.99.6 | WP_003069878.1 or HMPREF9682_RS04550 | -
GF6PTA: Glutamine-Fructose-6-Phosphate Transaminase | D-Fructose 6-phosphate + L-glutamine → D-Glucosamine 6-phosphate + L-glutamate | cytosol | 2.6.1.16 | 857292.4.1450.peg | -
AMANAPEr: N-acetylmannosamine 6-phosphate epimerase | N-acetyl-D-mannosamine 6-phosphate(2-) ⇌ N-acetyl-D-glucosamine 6-phosphate(2-) | cytosol | 5.1.3.9 | WP_003071178.1 or HMPREF9682_RS08090 | -
G4E: UDPglucosamine 4-epimerase | UDP-glucosamine ⇌ UDP-galactosamine | cytosol | - | WP_003068678.1 or HMPREF9682_RS01530 | -
UAGDP: UDP-N-Acetylglucosamine Diphosphorylase | N-Acetyl-D-glucosamine 1-phosphate + proton + UTP → Diphosphate + UDP-N-acetyl-alpha-D-glucosamine(2-) | cytosol | 2.7.7.23 | 857292.4.996_5_4.peg | -
UAG2E: UDP-N-acetylglucosamine 2-epimerase | UDP-N-acetyl-alpha-D-glucosamine(2-) ⇌ UDP-N-acetyl-D-mannosamine | cytosol | 5.1.3.14 | HMPREF9682_RS08700 or WP_003071412.1 | -
UACMAMAT: beta-1,4-N-acetylmannosaminyltransferase | UDP-N-acetyl-D-mannosamine + Undecaprenyl diphospho N-acetyl-glucosamine ⇌ N-Acetyl-beta-D-mannosaminyl-1,4-N-acetyl-D- glucosaminyldiphosphoundecaprenol + proton + UDP | cytosol | 2.4.1.187 | - | -
UAG2EMA: UDP-N-acetyl-D-glucosamine 2-epimerase (Hydrolysis) | Water + UDP-N-acetyl-alpha-D-glucosamine(2-) ⇌ N-acetyl-D-mannosamine + proton + UDP | cytosol | 3.2.1.183, 5.1.3.14, 5.1.3.7 | HMPREF9682_RS08700 or WP_003071412.1 | -
ACNAMS: N-acetylneuraminate synthase | N-acetyl-D-mannosamine + Water + Phosphoenolpyruvate → N-acetylneuraminate + hydrogenphosphate | cytosol | 2.5.1.56, 4.1.3.19 | WP_003069208.1 | -
ACNML: N-Acetylneuraminate lyase | N-acetylneuraminate → N-acetyl-D-mannosamine + Pyruvate | cytosol | 4.1.3.3 | (WP_003071164.1 or HMPREF9682_RS08060) or (HMPREF9682_RS08060 or WP_003071164.1) | -
AMANK: N-Acetyl-D-Mannosamine Kinase | N-acetyl-D-mannosamine + ATP → N-acetyl-D-mannosamine 6-phosphate(2-) + ADP + proton | cytosol | 2.7.1.60 | HMPREF9682_RS08055 | -
ACNAM9PL: N-Acetylneuraminate 9-Phosphate Pyruvate-Lyase (Pyruvate-Phosphorylating) | N-acetyl-D-mannosamine 6-phosphate(2-) + Water + Phosphoenolpyruvate → N-Acetylneuraminate 9-phosphate + hydrogenphosphate | cytosol | 2.5.1.57 | WP_003069208.1 | -
CMPSAS: CMP Sialic Acid Synthase | N-acetylneuraminate + CTP → CMP-N-acetyl-beta-neuraminate(2-) + Diphosphate | cytosol | 2.7.7.43 | HMPREF9682_RS07340 | -
NANAT: Acetyl-CoA:N-acetylneuraminate 4-O-acetyltransferase | Acetyl-CoA + N-acetylneuraminate ⇌ N-Acetyl-4-O-acetylneuraminate + Coenzyme A | cytosol | - | WP_003069182.1 | -
UAG4E: UDP-N-Acetylglucosamine 4-Epimerase | UDP-N-acetyl-alpha-D-glucosamine(2-) ⇌ UDP-N-acetyl-D-galactosamine(2-) | cytosol | 5.1.3.7 | WP_003068678.1 or HMPREF9682_RS01530 | -
UAGCVT_r: UDP-N-acetylglucosamine 1-carboxyvinyltransferase (EC 2.5.1.7) | Phosphoenolpyruvate + UDP-N-acetyl-alpha-D-glucosamine(2-) ⇌ hydrogenphosphate + UDP-N-acetyl-3-O-(1-carboxyvinyl)-D-glucosamine | cytosol | 2.5.1.7 | WP_003069745.1 or HMPREF9682_RS02885 or WP_003042302.1 or HMPREF9682_RS04210 | -